One subsystem of 1261062.4 (emmamglass/bacterialvaginosis_interactions), a genome-scale metabolic model of Gardnerella pickettii JCP8017A: 11 reactions and 7 genes.
The model file names no subsystems; reactions are grouped by the subsystem or pathway that their identifiers have in BiGG, VMH, KEGG or MetaCyc, so a group may be only a fragment of its pathway.
The model names genes by KEGG entries, such as gvg:HMPREF0421_21225. These are probably homologs, not this organism's own genes.

- CoA + apo-ACP <=> Adenosine 3-5-bisphosphate + ACP in the cytosol. CoA:apo-[acyl-carrier-protein] pantetheinephosphotransferase (EC 2.7.8.-, 2.7.8.7), encoded by gvg:HMPREF0421_21225.
- 2 Pyruvate + H+ => ALCTT + CO2 in the cytosol. Acetolactate Synthase (EC 2.2.1.6), encoded by gvh:HMPREF9231_0674.
- Pantetheine + ATP <=> Phosphopantetheine + ADP + H+ in the cytosol. ATP:pantothenate 4'-phosphotransferase (EC 2.7.1.33, 2.7.1.34), encoded by gvh:HMPREF9231_0649.
- Phosphopantetheine + ATP => PPi + Dephospho-CoA in the cytosol. Pantetheine-Phosphate Adenylyltransferase (EC 2.7.7.3), encoded by gvh:HMPREF9231_0402.
- Dephospho-CoA + ATP => ADP + CoA + H+ in the cytosol. Dephospho-Coa Kinase (EC 2.7.1.24), encoded by gvh:HMPREF9231_0594 or gvg:HMPREF0421_20978.
- N-Pantothenoylcysteine + ATP <=> (R)-4'-Phosphopantothenoyl-L-cysteine + ADP + H+ in the cytosol. ATP:pantothenate 4'-phosphotransferase (EC 2.7.1.33), encoded by gvh:HMPREF9231_0649.
- H2O + 3-Methyl-2-oxobutanoate + 5-10-Methylenetetrahydrofolate <=> Tetrahydrofolate + 2-Dehydropantoate in the cytosol. Dehydropantoate Hydroxymethyltransferase (EC 2.1.2.11), no gene assigned.
- Pantoate + NADP <=> 2-Dehydropantoate + NADPH + H+ in the cytosol. (R)-Pantoate:NADP+ 2-oxidoreductase (EC 1.1.1.169), encoded by gvh:HMPREF9231_0081.
- H2O + Pantetheine <=> PAN + Cysteamine in the cytosol. (R)-pantetheine amidohydrolase (EC 3.5.1.92), no gene assigned.
- PAN + ATP <=> 4-phosphopantothenate + ADP + H+ in the cytosol. ATP:pantothenate 4'-phosphotransferase (EC 2.7.1.33), encoded by gvh:HMPREF9231_0649.
- H2O + PAN <=> beta-Alanine + Pantoate in the cytosol. Pantothenate amidohydrolase (EC 3.5.1.22), no gene assigned.

Subsystem: Pantothenate and CoA biosynthesis